One subsystem of Path2Models BMID000000142236, a genome-scale metabolic model of Listeria monocytogenes serotype 7 str. SLCC2482: 11 reactions and 11 genes.
The model assigns no subsystems; reactions are grouped by the KEGG pathway of their KEGG reaction, so a group may be only a fragment of its pathway. Arrows are two-way because the pipeline did not curate directions.

- Thiamin triphosphate + ADP <-> ATP + Thiamine diphosphate in the intracellular. ATP:thiamine-diphosphate phosphotransferase (EC 2.7.4.15, 2.7.6.2), encoded by LMOSLCC2482_1879. KEGG R00616.
- H(+) + AMP + Thiamine diphosphate <-> ATP + Thiamine in the intracellular. ATP:thiamine diphosphotransferase (EC 2.7.6.2), encoded by LMOSLCC2482_1879. KEGG R00619.
- H2O + Thiamine <-> H(+) + 4-amino-5-hydroxymethyl-2-methylpyrimidine + 5-(2-hydroxyethyl)-4-methylthiazole in the intracellular. Thiamin hydrolase (EC 3.5.99.2), encoded by LMOSLCC2482_0320. KEGG R02133.
- H(+) + ADP + 4-amino-2-methyl-5-phosphonatomethylpyrimidine(2-) <-> ATP + 4-amino-5-hydroxymethyl-2-methylpyrimidine in the intracellular. ATP:4-amino-5-hydroxymethyl-2-methylpyrimidine 5-phosphotransferase (EC 2.7.1.49), encoded by LMOSLCC2482_0322. KEGG R03471.
- H(+) + ADP + 4-methyl-5-(2-phosphonatooxyethyl)thiazole(2-) <-> ATP + 5-(2-hydroxyethyl)-4-methylthiazole in the intracellular. ATP:4-methyl-5-(2-hydroxyethyl)-thiazole 2-phosphotransferase (EC 2.7.1.50), encoded by LMOSLCC2482_0321. KEGG R04448.
- Thiamin triphosphate + H2O <-> H(+) + Thiamine diphosphate + phosphate in the intracellular. Thiamin-triphosphate phosphohydrolase (EC 3.6.1.28), encoded by LMOSLCC2482_1879. KEGG R00618.
- L-cysteine zwitterion + [Enzyme]-cysteine <-> L-alanine zwitterion + [Enzyme]-S-sulfanylcysteine in the intracellular. L-cysteine:[ThiI] sulfurtransferase (EC 2.8.1.7), encoded by LMOSLCC2482_1568 or LMOSLCC2482_1652 or LMOSLCC2482_2078 or LMOSLCC2482_2414. KEGG R07460.
- [Enzyme]-S-sulfanylcysteine + C15813 <-> C15814 in the intracellular. R07461, encoded by LMOSLCC2482_1651. KEGG R07461.
- 2-Methyl-4-amino-5-hydroxymethylpyrimidine diphosphate + ADP <-> ATP + 4-amino-2-methyl-5-phosphonatomethylpyrimidine(2-) in the intracellular. ATP:4-amino-2-methyl-5-phosphomethylpyrimidine phosphotransferase (EC 2.7.4.7), encoded by LMOSLCC2482_0322. KEGG R04509.
- H(+) + 2-Methyl-4-amino-5-hydroxymethylpyrimidine diphosphate + 4-methyl-5-(2-phosphonatooxyethyl)thiazole(2-) <-> diphosphate(3-) + thiamine(1+) monophosphate(2-) in the intracellular. 2-methyl-4-amino-5-hydroxymethylpyrimidine-diphosphate:4-methyl-5-(2-phosphoethyl)-thiazole 2-methyl-4-aminopyridine-5-methenyltransferase (EC 2.5.1.3), encoded by LMOSLCC2482_0323. KEGG R03223.
- H(+) + pyruvate + D-glyceraldehyde 3-phosphate <-> CO(2) + 1-deoxy-D-xylulose 5-phosphate(2-) in the intracellular. 1-Deoxy-D-xylulose-5-phosphate pyruvate-lyase (carboxylating) (EC 2.2.1.7), encoded by LMOSLCC2482_1417. KEGG R05636.

Subsystem: Thiamine metabolism